One subsystem of Path2Models BMID000000140277, a genome-scale metabolic model of Streptomyces violaceusniger Tu 4113: 43 reactions and 120 genes.
The model assigns no subsystems; reactions are grouped by the KEGG pathway of their KEGG reaction, so a group may be only a fragment of its pathway. Arrows are two-way because the pipeline did not curate directions.

1. Acetyl-CoA:acetyl-CoA C-acetyltransferase, EC 2.3.1.16, 2.3.1.9
   CoA + acetoacetyl-CoA(4-) ⇌ 2 acetyl-CoA(4-)  (intracellular)
   Genes: Strvi_1703 or Strvi_2825 or Strvi_3338 or Strvi_3832 or Strvi_5751 or Strvi_7418 or Strvi_8489

2. acetyl-CoA:enzyme N6-(dihydrolipoyl)lysine S-acetyltransferase, EC 2.3.1.12
   dihydrolipoylprotein + acetyl-CoA(4-) ⇌ CoA + [Dihydrolipoyllysine-residue acetyltransferase] S-acetyldihydrolipoyllysine  (intracellular)
   Genes: Strvi_0300 or Strvi_0313 or Strvi_0298 or Strvi_0299 or Strvi_0311 or Strvi_0312 or Strvi_2384 or Strvi_4019 or Strvi_4075 or Strvi_7257 or Strvi_7260 or Strvi_7525 or Strvi_8536

3. R03270, EC 1.2.4.1
   H(+) + [Dihydrolipoyllysine-residue acetyltransferase] S-acetyldihydrolipoyllysine + Thiamine diphosphate ⇌ 2-Hydroxyethyl-ThPP + Enzyme N6-(lipoyl)lysine  (intracellular)
   Genes: Strvi_0298 or Strvi_0299 or Strvi_0311 or Strvi_0312 or Strvi_4019 or Strvi_7260 or Strvi_7525 or Strvi_0300 or Strvi_0313 or Strvi_2384 or Strvi_4075 or Strvi_7257 or Strvi_8536

4. pyruvate:thiamin diphosphate acetaldehydetransferase (decarboxylating), EC 1.2.4.1, 2.2.1.6, 4.1.1.1
   H(+) + H(+) + pyruvate + Thiamine diphosphate ⇌ CO(2) + 2-Hydroxyethyl-ThPP  (intracellular)
   Genes: Strvi_0298 or Strvi_0299 or Strvi_0311 or Strvi_0312 or Strvi_4019 or Strvi_7260 or Strvi_7525 or Strvi_1864 or Strvi_1865 or Strvi_1991 or Strvi_2641 or Strvi_2785 or Strvi_0300 or Strvi_0313 or Strvi_2384 or Strvi_4075 or Strvi_7257 or Strvi_8536 or MetaCyc_GHK6_51_MONOMER or MetaCyc_GHK6_64_MONOMER

5. GTP:oxaloacetate carboxy-lyase (adding GTP;phosphoenolpyruvate-forming), EC 4.1.1.32
   H(+) + oxaloacetate + GTP ⇌ CO(2) + GDP(2-) + phosphoenolpyruvate  (intracellular)
   Genes: Strvi_1283 or Strvi_1164 or MetaCyc_GHK6_937_MONOMER or MetaCyc_GHK6_1057_MONOMER

6. ITP:oxaloacetate carboxy-lyase (adding ITP; phosphoenolpyruvate-forming), EC 4.1.1.32, 4.1.1.49
   H(+) + CO(2) + phosphoenolpyruvate + IDP ⇌ ITP(3-) + oxaloacetate  (intracellular)
   Genes: Strvi_1283 or Strvi_1164

7. (S)-malate:NAD+ oxidoreductase, EC 1.1.1.299, 1.1.1.37, 1.1.1.38
   H(+) + NADH(2-) + oxaloacetate ⇌ NAD(+) + (S)-malate  (intracellular)
   Genes: Strvi_8642

8. (S)-malate hydro-lyase (fumarate-forming), EC 4.2.1.2
   H2O + fumarate(2-) ⇌ (S)-malate  (intracellular)
   Genes: Strvi_1355 or Strvi_1359 or MetaCyc_GHK6_1053_MONOMER or MetaCyc_GHK6_1129_MONOMER or MetaCyc_GHK6_5352_MONOMER

9. (S)-malate:NAD+ oxidoreductase (decarboxylating), EC 1.1.1.38, 1.1.1.39, 1.1.1.40, 4.1.1.3
   NAD(+) + (S)-malate ⇌ NADH(2-) + CO(2) + pyruvate  (intracellular)
   Genes: Strvi_1595 or Strvi_8311 or MetaCyc_GHK6_4225_MONOMER or MetaCyc_GHK6_8463_MONOMER

10. phosphate:oxaloacetate carboxy-lyase (adding phosphate;phosphoenolpyruvate-forming), EC 4.1.1.31
   H(+) + oxaloacetate + phosphate ⇌ CO(2) + H2O + phosphoenolpyruvate  (intracellular)
   Genes: Strvi_1164 or Strvi_1283

11. pyruvate:ubiquinone oxidoreductase, EC 1.2.5.1
   H2O + pyruvate + Ubiquinone ⇌ CO(2) + acetate + Ubiquinol  (intracellular)
   Genes: Strvi_2386 or Strvi_2528

12. Acetaldehyde:NAD+ oxidoreductase, EC 1.17.1.4, 1.2.1.18, 1.2.1.19, 1.2.1.21, 1.2.1.22, 1.2.1.24, 1.2.1.28, 1.2.1.3, 1.2.1.31, 1.2.1.32, 1.2.1.36, 1.2.1.39, 1.2.1.41, 1.2.1.46, 1.2.1.47, 1.2.1.48, 1.2.1.5, 1.2.1.69, 1.2.1.8, 1.5.1.12
   H2O + acetaldehyde + NAD(+) ⇌ 2 H(+) + NADH(2-) + acetate  (intracellular)
   Genes: Strvi_3149 or Strvi_8918 or MetaCyc_GHK6_741_MONOMER or MetaCyc_GHK6_1549_MONOMER or MetaCyc_GHK6_1778_MONOMER or MetaCyc_GHK6_1784_MONOMER or MetaCyc_GHK6_1794_MONOMER or MetaCyc_GHK6_2430_MONOMER or MetaCyc_GHK6_2592_MONOMER or MetaCyc_GHK6_2681_MONOMER or MetaCyc_GHK6_2943_MONOMER or MetaCyc_GHK6_3025_MONOMER or MetaCyc_GHK6_3684_MONOMER or MetaCyc_GHK6_3859_MONOMER or MetaCyc_GHK6_4106_MONOMER or MetaCyc_GHK6_4110_MONOMER or MetaCyc_GHK6_4307_MONOMER or MetaCyc_GHK6_4351_MONOMER or MetaCyc_GHK6_4369_MONOMER or MetaCyc_GHK6_4615_MONOMER or MetaCyc_GHK6_4645_MONOMER or MetaCyc_GHK6_5039_MONOMER or MetaCyc_GHK6_5519_MONOMER or MetaCyc_GHK6_5739_MONOMER or MetaCyc_GHK6_5769_MONOMER or MetaCyc_GHK6_5864_MONOMER or MetaCyc_GHK6_6377_MONOMER or MetaCyc_GHK6_6762_MONOMER or MetaCyc_GHK6_7212_MONOMER or MetaCyc_GHK6_8363_MONOMER or MetaCyc_GHK6_8364_MONOMER or MetaCyc_GHK6_8458_MONOMER or MetaCyc_GHK6_8502_MONOMER or MetaCyc_GHK6_8740_MONOMER

13. ATP:acetate phosphotransferase, EC 2.7.2.1, 2.7.2.15
   acetyl phosphate(2-) + ADP ⇌ acetate + ATP  (intracellular)
   Genes: Strvi_1722 or MetaCyc_GHK6_1499_MONOMER

14. ATP:acetate adenylyltransferase, EC 6.2.1.1
   H(+) + acetate + ATP ⇌ diphosphate(3-) + acetyl AMP  (intracellular)
   Genes: Strvi_2402 or Strvi_3976 or Strvi_8990

15. acetyl adenylate:CoA acetyltransferase, EC 6.2.1.1
   H(+) + AMP + acetyl-CoA(4-) ⇌ CoA + acetyl AMP  (intracellular)
   Genes: Strvi_2402 or Strvi_3976 or Strvi_8990

16. ATP:pyruvate,phosphate phosphotransferase, EC 2.7.9.1
   pyruvate + ATP + phosphate ⇌ H(+) + diphosphate(3-) + AMP + phosphoenolpyruvate  (intracellular)
   Genes: Strvi_7765 or MetaCyc_GHK6_7571_MONOMER

17. ATP:pyruvate 2-O-phosphotransferase, EC 2.7.1.40
   pyruvate + ATP ⇌ H(+) + ADP + phosphoenolpyruvate  (intracellular)
   Genes: Strvi_1721 or Strvi_7086 or Strvi_7901 or Strvi_6163 or MetaCyc_GHK6_1498_MONOMER or MetaCyc_GHK6_6888_MONOMER

18. ATP:pyruvate,water phosphotransferase, EC 2.7.9.2
   H2O + pyruvate + ATP ⇌ 2 H(+) + AMP + phosphoenolpyruvate + phosphate  (intracellular)
   Genes: Strvi_6163 or Strvi_1721 or Strvi_7086

19. NTP:pyruvate O2-phosphotransferase, EC 2.7.1.40
   pyruvate + ribonucleoside triphosphate ⇌ ribonucleoside diphosphate + phosphoenolpyruvate  (intracellular)
   Genes: Strvi_1721 or Strvi_7086 or Strvi_6163

20. ATP:oxaloacetate carboxy-lyase (transphosphorylating;phosphoenolpyruvate-forming), EC 4.1.1.49
   CO(2) + ADP + phosphoenolpyruvate ⇌ ATP + oxaloacetate  (intracellular)
   Genes: Strvi_1164 or Strvi_1283 or MetaCyc_GHK6_937_MONOMER

21. Pyruvate:carbon-dioxide ligase (ADP-forming), EC 6.4.1.1
   pyruvate + ATP + bicarbonate ⇌ H(+) + oxaloacetate + ADP + phosphate  (intracellular)
   Genes: Strvi_5149 or MetaCyc_GHK6_4942_MONOMER

22. (S)-Lactate:oxaloacetate oxidoreductase, EC 1.1.99.7
   pyruvate + (S)-malate ⇌ (S)-lactate + oxaloacetate  (intracellular)
   Genes: Strvi_6069

23. (S)-Lactate:ferricytochrome-c 2-oxidoreductase, EC 1.1.2.3
   2 H(+) + pyruvate + 2 ferrocytochrome c ⇌ (S)-lactate + 2 ferricytochrome c  (intracellular)
   Genes: Strvi_6069

24. (S)-Lactate:NAD+ oxidoreductase, EC 1.1.1.27
   H(+) + NADH(2-) + pyruvate ⇌ (S)-lactate + NAD(+)  (intracellular)
   Genes: Strvi_6069 or MetaCyc_GHK6_4225_MONOMER

25. (S)-lactaldehyde:NAD+ oxidoreductase, EC 1.2.1.-, 1.2.1.21, 1.2.1.22
   H2O + (S)-lactaldehyde + NAD(+) ⇌ 2 H(+) + NADH(2-) + (S)-lactate  (intracellular)

26. enzyme N6-(dihydrolipoyl)lysine:NAD+ oxidoreductase, EC 1.8.1.4
   H(+) + NADH(2-) + Enzyme N6-(lipoyl)lysine ⇌ dihydrolipoylprotein + NAD(+)  (intracellular)
   Genes: Strvi_2384 or Strvi_4075 or Strvi_7257 or Strvi_8536 or Strvi_0803 or Strvi_0804 or Strvi_1610 or Strvi_7258 or Strvi_0298 or Strvi_0299 or Strvi_0300 or Strvi_0311 or Strvi_0312 or Strvi_0313 or Strvi_4019 or Strvi_7260 or Strvi_7525

27. acetaldehyde:NAD+ oxidoreductase (CoA-acetylating), EC 1.2.1.10
   H(+) + NADH(2-) + acetyl-CoA(4-) ⇌ CoA + acetaldehyde + NAD(+)  (intracellular)
   Genes: Strvi_3231 or MetaCyc_GHK6_741_MONOMER or MetaCyc_GHK6_1549_MONOMER or MetaCyc_GHK6_1778_MONOMER or MetaCyc_GHK6_1784_MONOMER or MetaCyc_GHK6_1794_MONOMER or MetaCyc_GHK6_2430_MONOMER or MetaCyc_GHK6_2592_MONOMER or MetaCyc_GHK6_2681_MONOMER or MetaCyc_GHK6_2943_MONOMER or MetaCyc_GHK6_3025_MONOMER or MetaCyc_GHK6_3684_MONOMER or MetaCyc_GHK6_3859_MONOMER or MetaCyc_GHK6_4106_MONOMER or MetaCyc_GHK6_4110_MONOMER or MetaCyc_GHK6_4307_MONOMER or MetaCyc_GHK6_4351_MONOMER or MetaCyc_GHK6_4369_MONOMER or MetaCyc_GHK6_4615_MONOMER or MetaCyc_GHK6_4645_MONOMER or MetaCyc_GHK6_5039_MONOMER or MetaCyc_GHK6_5519_MONOMER or MetaCyc_GHK6_5739_MONOMER or MetaCyc_GHK6_5769_MONOMER or MetaCyc_GHK6_5864_MONOMER or MetaCyc_GHK6_6377_MONOMER or MetaCyc_GHK6_6762_MONOMER or MetaCyc_GHK6_7212_MONOMER or MetaCyc_GHK6_8363_MONOMER or MetaCyc_GHK6_8364_MONOMER or MetaCyc_GHK6_8458_MONOMER or MetaCyc_GHK6_8502_MONOMER or MetaCyc_GHK6_8740_MONOMER

28. Acetaldehyde:NADP+ oxidoreductase, EC 1.2.1.3, 1.2.1.4, 1.2.1.5
   H2O + NADP(+) + acetaldehyde ⇌ 2 H(+) + acetate + NADPH  (intracellular)
   Genes: Strvi_3149 or Strvi_8918 or MetaCyc_GHK6_3025_MONOMER

29. Acetyl phosphate phosphohydrolase, EC 3.6.1.7
   H2O + acetyl phosphate(2-) ⇌ H(+) + acetate + phosphate  (intracellular)
   Genes: Strvi_1928

30. diphosphate:acetate phosphotransferase, EC 2.7.2.12
   acetyl phosphate(2-) + phosphate ⇌ diphosphate(3-) + acetate  (intracellular)
   Genes: Strvi_1722

31. Acetate:CoA ligase (ADP-forming), EC 6.2.1.13
   CoA + acetate + ATP ⇌ acetyl-CoA(4-) + ADP + phosphate  (intracellular)
   Genes: Strvi_2402 or Strvi_3976 or Strvi_8990

32. acetyl-CoA:3-methyl-2-oxobutanoate C-acetyltransferase (thioester-hydrolysing, carboxymethyl-forming), EC 2.3.3.13, 4.1.3.12
   H2O + acetyl-CoA(4-) + 3-methyl-2-oxobutanoate ⇌ H(+) + CoA + (2S)-2-isopropylmalate(2-)  (intracellular)
   Genes: Strvi_1887 or Strvi_7828 or Strvi_9305 or MetaCyc_GHK6_1664_MONOMER or MetaCyc_GHK6_7634_MONOMER

33. acetyl-CoA:phosphate acetyltransferase, EC 2.3.1.8
   CoA + acetyl phosphate(2-) ⇌ acetyl-CoA(4-) + phosphate  (intracellular)
   Genes: Strvi_1723 or MetaCyc_GHK6_1500_MONOMER

34. acetyl-CoA:glyoxylate C-acetyltransferase (thioester-hydrolysing, carboxymethyl-forming), EC 2.3.3.9, 4.1.3.2
   H2O + acetyl-CoA(4-) + glyoxylate ⇌ H(+) + CoA + (S)-malate  (intracellular)
   Genes: Strvi_2413 or MetaCyc_GHK6_2199_MONOMER

35. (S)-malate:NADP+ oxidoreductase, EC 1.1.1.299, 1.1.1.82
   H(+) + oxaloacetate + NADPH ⇌ NADP(+) + (S)-malate  (intracellular)
   Genes: Strvi_8642 or MetaCyc_GHK6_4225_MONOMER or MetaCyc_GHK6_8463_MONOMER

36. (S)-Malate:NADP+ oxidoreductase(oxaloacetate-decarboxylating), EC 1.1.1.38, 1.1.1.39, 1.1.1.40, 4.1.1.3
   CO(2) + pyruvate + NADPH ⇌ NADP(+) + (S)-malate  (intracellular)
   Genes: MetaCyc_GHK6_4225_MONOMER or MetaCyc_GHK6_8463_MONOMER

37. Acetyl-CoA:carbon-dioxide ligase (ADP-forming), EC 6.4.1.2
   H(+) + malonyl-CoA(5-) + ADP + phosphate ⇌ acetyl-CoA(4-) + ATP + bicarbonate  (intracellular)
   Genes: Strvi_6805 or Strvi_8095 or Strvi_8532

38. Acetyl-CoA:formate C-acetyltransferase, EC 1.97.1.4, 2.3.1.54
   CoA + pyruvate ⇌ acetyl-CoA(4-) + formate  (intracellular)
   Genes: Strvi_0298 or Strvi_0299 or Strvi_0300 or Strvi_0311 or Strvi_0312 or Strvi_0313 or Strvi_2384 or Strvi_4019 or Strvi_4075 or Strvi_7257 or Strvi_7260 or Strvi_7525 or Strvi_8536

39. pyruvate:ferredoxin 2-oxidoreductase (CoA-acetylating), EC 1.2.7.-, 1.2.7.1
   H(+) + CO(2) + reduced ferredoxin + acetyl-CoA(4-) ⇌ CoA + oxidized ferredoxin + pyruvate  (intracellular)
   Genes: Strvi_0298 or Strvi_0299 or Strvi_0300 or Strvi_0311 or Strvi_0312 or Strvi_0313 or Strvi_2384 or Strvi_4019 or Strvi_4075 or Strvi_7257 or Strvi_7260 or Strvi_7525 or Strvi_8536

40. oxaloacetate carboxy-lyase (pyruvate-forming), EC 1.1.1.38, 1.1.1.40, 4.1.1.-, 4.1.1.3
   H(+) + oxaloacetate ⇌ CO(2) + pyruvate  (intracellular)
   Genes: Strvi_5149

41. diphosphate:oxaloacetate carboxy-lyase (transphosphorylating;phosphoenolpyruvate-forming), EC 4.1.1.38
   CO(2) + phosphoenolpyruvate + phosphate ⇌ diphosphate(3-) + oxaloacetate  (intracellular)
   Genes: MetaCyc_GHK6_937_MONOMER

42. (R)-Lactate:NAD+ oxidoreductase, EC 1.1.1.28
   H(+) + NADH(2-) + pyruvate ⇌ (R)-lactate + NAD(+)  (intracellular)

43. Succinate:ubiquinone oxidoreductase, EC 1.3.5.1
   succinate(2-) + Ubiquinone ⇌ Ubiquinol + fumarate(2-)  (intracellular)
   Genes: Strvi_1410 or Strvi_1411 or Strvi_5399 or Strvi_5400 or Strvi_5401 or Strvi_8615 or Strvi_8616 or Strvi_8617 or Strvi_8618

Genes: Strvi_3149, Strvi_8918, MetaCyc_GHK6_741_MONOMER, MetaCyc_GHK6_1549_MONOMER, MetaCyc_GHK6_1778_MONOMER, MetaCyc_GHK6_1784_MONOMER, MetaCyc_GHK6_1794_MONOMER, MetaCyc_GHK6_2430_MONOMER, MetaCyc_GHK6_2592_MONOMER, MetaCyc_GHK6_2681_MONOMER, MetaCyc_GHK6_2943_MONOMER, MetaCyc_GHK6_3025_MONOMER, MetaCyc_GHK6_3684_MONOMER, MetaCyc_GHK6_3859_MONOMER, MetaCyc_GHK6_4106_MONOMER, MetaCyc_GHK6_4110_MONOMER, MetaCyc_GHK6_4307_MONOMER, MetaCyc_GHK6_4351_MONOMER, MetaCyc_GHK6_4369_MONOMER, MetaCyc_GHK6_4615_MONOMER, MetaCyc_GHK6_4645_MONOMER, MetaCyc_GHK6_5039_MONOMER, MetaCyc_GHK6_5519_MONOMER, MetaCyc_GHK6_5739_MONOMER, MetaCyc_GHK6_5769_MONOMER, MetaCyc_GHK6_5864_MONOMER, MetaCyc_GHK6_6377_MONOMER, MetaCyc_GHK6_6762_MONOMER, MetaCyc_GHK6_7212_MONOMER, MetaCyc_GHK6_8363_MONOMER, MetaCyc_GHK6_8364_MONOMER, MetaCyc_GHK6_8458_MONOMER, MetaCyc_GHK6_8502_MONOMER, MetaCyc_GHK6_8740_MONOMER, Strvi_0298, Strvi_0299, Strvi_0311, Strvi_0312, Strvi_4019, Strvi_7260, Strvi_7525, Strvi_1864, Strvi_1865, Strvi_1991, Strvi_2641, Strvi_2785, Strvi_0300, Strvi_0313, Strvi_2384, Strvi_4075, Strvi_7257, Strvi_8536, MetaCyc_GHK6_51_MONOMER, MetaCyc_GHK6_64_MONOMER, Strvi_1721, Strvi_7086, Strvi_7901, Strvi_6163, MetaCyc_GHK6_1498_MONOMER, MetaCyc_GHK6_6888_MONOMER, Strvi_0803, Strvi_0804, Strvi_1610, Strvi_7258, Strvi_1283, Strvi_1164, MetaCyc_GHK6_937_MONOMER, MetaCyc_GHK6_1057_MONOMER, Strvi_1355, Strvi_1359, MetaCyc_GHK6_1053_MONOMER, MetaCyc_GHK6_1129_MONOMER, MetaCyc_GHK6_5352_MONOMER, Strvi_8642, Strvi_5149, MetaCyc_GHK6_4942_MONOMER, Strvi_1703, Strvi_2825, Strvi_3338, Strvi_3832, Strvi_5751, Strvi_7418, Strvi_8489, Strvi_1887, Strvi_7828, Strvi_9305, MetaCyc_GHK6_1664_MONOMER, MetaCyc_GHK6_7634_MONOMER, Strvi_3231, Strvi_1723, MetaCyc_GHK6_1500_MONOMER, Strvi_1722, MetaCyc_GHK6_1499_MONOMER, Strvi_7765, MetaCyc_GHK6_7571_MONOMER, Strvi_1595, Strvi_8311, MetaCyc_GHK6_4225_MONOMER, MetaCyc_GHK6_8463_MONOMER, Strvi_2413, MetaCyc_GHK6_2199_MONOMER, Strvi_6069, Strvi_2386, Strvi_2528, Strvi_2402, Strvi_3976, Strvi_8990, Strvi_6805, Strvi_8095, Strvi_8532, Strvi_1928, Strvi_1410, Strvi_1411, Strvi_5399, Strvi_5400, Strvi_5401, Strvi_8615, Strvi_8616, Strvi_8617, Strvi_8618

Subsystem: Pyruvate metabolism